Pathway: Biosynthesis of secondary metabolites - Sinorhizobium sp. RAC02 (part 1 of 3)
KEGG pathway six01110
Organism: Sinorhizobium sp. RAC02 (Prokaryotes > Bacteria > Alphaproteobacteria > Sinorhizobium)
Derived from the reference map by orthology, which does not show that the pathway is active here.
Class: Pathway map

[Valine/isoleucine biosynthesis, pyruvate => valine / 2-oxobutanoate => isoleucine (module M00019, complete in this genome)]
Step 1: Pyruvate <=> (S)-2-Acetolactate. (S)-2-Acetolactate + CO2 <=> 2 Pyruvate (R00226, EC 2.2.1.6). Catalysed by acetolactate synthase I/II/III large subunit: BSY16_2655, BSY16_2882, BSY16_4940, BSY16_5390, BSY16_5514, BSY16_587, ilvB (BSY16_710); acetolactate synthase I/III small subunit: ilvN (BSY16_711).
Step 2: (S)-2-Acetolactate <=> 3-Hydroxy-3-methyl-2-oxobutanoic acid (R05071, EC 1.1.1.86). Catalysed by ketol-acid reductoisomerase: ilvC (BSY16_731).
Step 3: 3-Hydroxy-3-methyl-2-oxobutanoic acid <=> (R)-2,3-Dihydroxy-3-methylbutanoate. (R)-2,3-Dihydroxy-3-methylbutanoate + NADP+ <=> 3-Hydroxy-3-methyl-2-oxobutanoic acid + NADPH + H+ (R04440, EC 1.1.1.86). Catalysed by ketol-acid reductoisomerase: ilvC.
* Alternative to steps 2-3: (S)-2-Acetolactate => (R)-2,3-Dihydroxy-3-methylbutanoate. (R)-2,3-Dihydroxy-3-methylbutanoate + NADP+ <=> (S)-2-Acetolactate + NADPH + H+ (R04439, EC 1.1.1.86). Catalysed by ketol-acid reductoisomerase: ilvC.
Step 4: (R)-2,3-Dihydroxy-3-methylbutanoate <=> 3-Methyl-2-oxobutanoic acid. (R)-2,3-Dihydroxy-3-methylbutanoate <=> 3-Methyl-2-oxobutanoic acid + H2O (R04441, EC 4.2.1.9). Catalysed by dihydroxy-acid dehydratase: ilvD (BSY16_3845).
Step 5: 3-Methyl-2-oxobutanoic acid <=> L-Valine. L-Valine + 2-Oxoglutarate <=> 3-Methyl-2-oxobutanoic acid + L-Glutamate (R01214, EC 2.6.1.42). Catalysed by branched-chain amino acid aminotransferase: BSY16_1934, ilvE (BSY16_379).
Step 6: New starting compound: 2-Oxobutanoate <=> (S)-2-Aceto-2-hydroxybutanoate. Pyruvate + 2-Oxobutanoate <=> (S)-2-Aceto-2-hydroxybutanoate + CO2 (R08648, EC 2.2.1.6). Catalysed by acetolactate synthase I/II/III large subunit: BSY16_2655, BSY16_2882, BSY16_4940, BSY16_5390, BSY16_5514, BSY16_587, ilvB; acetolactate synthase I/III small subunit: ilvN.
Step 7: (S)-2-Aceto-2-hydroxybutanoate <=> (R)-3-Hydroxy-3-methyl-2-oxopentanoate (R05069, EC 1.1.1.86). Catalysed by ketol-acid reductoisomerase: ilvC.
Step 8: (R)-3-Hydroxy-3-methyl-2-oxopentanoate <=> (R)-2,3-Dihydroxy-3-methylpentanoate. (R)-2,3-Dihydroxy-3-methylpentanoate + NADP+ <=> (R)-3-Hydroxy-3-methyl-2-oxopentanoate + NADPH + H+ (R05068, EC 1.1.1.86). Catalysed by ketol-acid reductoisomerase: ilvC.
Step 9: (R)-2,3-Dihydroxy-3-methylpentanoate <=> (S)-3-Methyl-2-oxopentanoic acid. (R)-2,3-Dihydroxy-3-methylpentanoate <=> (S)-3-Methyl-2-oxopentanoic acid + H2O (R05070, EC 4.2.1.9). Catalysed by dihydroxy-acid dehydratase: ilvD.
Step 10: (S)-3-Methyl-2-oxopentanoic acid <=> L-Isoleucine. L-Isoleucine + 2-Oxoglutarate <=> (S)-3-Methyl-2-oxopentanoic acid + L-Glutamate (R02199, EC 2.6.1.42). Catalysed by branched-chain amino acid aminotransferase: BSY16_1934, ilvE.

[Histidine biosynthesis, PRPP => histidine (module M00026, complete in this genome)]
Step 1: 5-Phospho-alpha-D-ribose 1-diphosphate <=> 1-(5-Phospho-D-ribosyl)-ATP. 1-(5-Phospho-D-ribosyl)-ATP + Diphosphate <=> ATP + 5-Phospho-alpha-D-ribose 1-diphosphate (R01071, EC 2.4.2.17). Catalysed by ATP phosphoribosyltransferase: hisG (BSY16_2204); ATP phosphoribosyltransferase regulatory subunit: BSY16_2205.
Step 2: 1-(5-Phospho-D-ribosyl)-ATP <=> Phosphoribosyl-AMP. 1-(5-Phospho-D-ribosyl)-ATP + H2O <=> Phosphoribosyl-AMP + Diphosphate (R04035, EC 3.6.1.31). Catalysed by phosphoribosyl-ATP pyrophosphohydrolase: hisE (BSY16_3122).
Step 3: Phosphoribosyl-AMP <=> 5-(5-Phospho-D-ribosylaminoformimino)-1-(5-phosphoribosyl)-imidazole-4-carboxamide. Phosphoribosyl-AMP + H2O <=> 5-(5-Phospho-D-ribosylaminoformimino)-1-(5-phosphoribosyl)-imidazole-4-carboxamide (R04037, EC 3.5.4.19). Catalysed by phosphoribosyl-AMP cyclohydrolase: BSY16_1278.
Step 4: 5-(5-Phospho-D-ribosylaminoformimino)-1-(5-phosphoribosyl)-imidazole-4-carboxamide <=> N-(5'-Phospho-D-1'-ribulosylformimino)-5-amino-1-(5''-phospho-D-ribosyl)-4-imidazolecarboxamide (R04640, EC 5.3.1.16). Catalysed by phosphoribosylformimino-5-aminoimidazole carboxamide ribotide isomerase: hisA (BSY16_3120).
Step 5: N-(5'-Phospho-D-1'-ribulosylformimino)-5-amino-1-(5''-phospho-D-ribosyl)-4-imidazolecarboxamide <=> D-erythro-1-(Imidazol-4-yl)glycerol 3-phosphate. N-(5'-Phospho-D-1'-ribulosylformimino)-5-amino-1-(5''-phospho-D-ribosyl)-4-imidazolecarboxamide + L-Glutamine <=> D-erythro-1-(Imidazol-4-yl)glycerol 3-phosphate + 1-(5'-Phosphoribosyl)-5-amino-4-imidazolecarboxamide + L-Glutamate (R04558, EC 4.3.2.10). Catalysed by imidazole glycerol-phosphate synthase subunit HisF: hisF (BSY16_3121); imidazole glycerol-phosphate synthase subunit HisH: hisH (BSY16_3119).
Step 6: D-erythro-1-(Imidazol-4-yl)glycerol 3-phosphate <=> 3-(Imidazol-4-yl)-2-oxopropyl phosphate. D-erythro-1-(Imidazol-4-yl)glycerol 3-phosphate <=> 3-(Imidazol-4-yl)-2-oxopropyl phosphate + H2O (R03457, EC 4.2.1.19). Catalysed by imidazoleglycerol-phosphate dehydratase: BSY16_3117.
Step 7: 3-(Imidazol-4-yl)-2-oxopropyl phosphate <=> L-Histidinol phosphate. L-Histidinol phosphate + 2-Oxoglutarate <=> 3-(Imidazol-4-yl)-2-oxopropyl phosphate + L-Glutamate (R03243, EC 2.6.1.9). Catalysed by histidinol-phosphate aminotransferase: BSY16_1816, hisC (BSY16_3372), BSY16_6242.
Step 8: L-Histidinol phosphate <=> L-Histidinol. L-Histidinol phosphate + H2O <=> L-Histidinol + Orthophosphate (R03013, EC 3.1.3.15). Catalysed by histidinol-phosphatase: hisN (BSY16_3859), hisN (BSY16_5246).
Step 9: L-Histidinol <=> L-Histidinal. L-Histidinol + NAD+ <=> L-Histidinal + NADH + H+ (R03012, EC 1.1.1.23). Catalysed by histidinol dehydrogenase: hisD (BSY16_2632).
Step 10: L-Histidinal <=> L-Histidine. L-Histidinal + H2O + NAD+ <=> L-Histidine + NADH + H+ (R01163, EC 1.1.1.23). Catalysed by histidinol dehydrogenase: hisD.

[Shikimate pathway, phosphoenolpyruvate + erythrose-4P => chorismate (module M00022, complete in this genome)]
Step 1: Phosphoenolpyruvate + D-Erythrose 4-phosphate <=> 2-Dehydro-3-deoxy-D-arabino-heptonate 7-phosphate. Phosphoenolpyruvate + D-Erythrose 4-phosphate + H2O <=> 2-Dehydro-3-deoxy-D-arabino-heptonate 7-phosphate + Orthophosphate (R01826, EC 2.5.1.54). Catalysed by 3-deoxy-7-phosphoheptulonate synthase: BSY16_885.
Step 2: 2-Dehydro-3-deoxy-D-arabino-heptonate 7-phosphate <=> 3-Dehydroquinate. 2-Dehydro-3-deoxy-D-arabino-heptonate 7-phosphate <=> 3-Dehydroquinate + Orthophosphate (R03083, EC 4.2.3.4). Catalysed by 3-dehydroquinate synthase: aroB (BSY16_3519).
Step 3: 3-Dehydroquinate <=> 3-Dehydroshikimate. 3-Dehydroquinate <=> 3-Dehydroshikimate + H2O (R03084, EC 4.2.1.10). Catalysed by 3-dehydroquinate dehydratase II: aroQ (BSY16_1483), aroQ (BSY16_4242).
Step 4: 3-Dehydroshikimate <=> Shikimate. Shikimate + NADP+ <=> 3-Dehydroshikimate + NADPH + H+ (R02413, EC 1.1.1.25). Catalysed by shikimate dehydrogenase: aroE (BSY16_3169).
Step 5: Shikimate <=> Shikimate 3-phosphate. ATP + Shikimate <=> ADP + Shikimate 3-phosphate (R02412, EC 2.7.1.71). Catalysed by shikimate kinase: BSY16_3520.
Step 6: Shikimate 3-phosphate <=> 5-O-(1-Carboxyvinyl)-3-phosphoshikimate. Phosphoenolpyruvate + Shikimate 3-phosphate <=> Orthophosphate + 5-O-(1-Carboxyvinyl)-3-phosphoshikimate (R03460, EC 2.5.1.19). Catalysed by 3-phosphoshikimate 1-carboxyvinyltransferase: aroA (BSY16_2558).
Step 7: 5-O-(1-Carboxyvinyl)-3-phosphoshikimate <=> Chorismate. 5-O-(1-Carboxyvinyl)-3-phosphoshikimate <=> Chorismate + Orthophosphate (R01714, EC 4.2.3.5). Catalysed by chorismate synthase: aroC (BSY16_2078).

[Tryptophan biosynthesis, chorismate => tryptophan (module M00023, complete in this genome)]
Step 1: Chorismate <=> Anthranilate. Chorismate + Ammonia <=> Anthranilate + Pyruvate + H2O (R00985, EC 4.1.3.27). Catalysed by anthranilate synthase: BSY16_306. Alternatively: Chorismate + L-Glutamine <=> Anthranilate + Pyruvate + L-Glutamate (R00986, EC 4.1.3.27). Catalysed by anthranilate synthase: BSY16_306.
Step 2: Anthranilate <=> N-(5-Phospho-D-ribosyl)anthranilate. N-(5-Phospho-D-ribosyl)anthranilate + Diphosphate <=> Anthranilate + 5-Phospho-alpha-D-ribose 1-diphosphate (R01073, EC 2.4.2.18). Catalysed by anthranilate phosphoribosyltransferase: trpD (BSY16_1120).
Step 3: N-(5-Phospho-D-ribosyl)anthranilate <=> 1-(2-Carboxyphenylamino)-1-deoxy-D-ribulose 5-phosphate (R03509, EC 5.3.1.24). Catalysed by phosphoribosylanthranilate isomerase: BSY16_3144.
Step 4: 1-(2-Carboxyphenylamino)-1-deoxy-D-ribulose 5-phosphate <=> Indoleglycerol phosphate. 1-(2-Carboxyphenylamino)-1-deoxy-D-ribulose 5-phosphate <=> Indoleglycerol phosphate + CO2 + H2O (R03508, EC 4.1.1.48). Catalysed by indole-3-glycerol phosphate synthase: BSY16_1119.
Step 5: Indoleglycerol phosphate <=> L-Tryptophan. L-Serine + Indoleglycerol phosphate <=> L-Tryptophan + D-Glyceraldehyde 3-phosphate + H2O (R02722, EC 4.2.1.20). Catalysed by tryptophan synthase alpha chain: trpA (BSY16_3142); tryptophan synthase beta chain: trpB (BSY16_3143).

[Glyoxylate cycle (module M00012, complete in this genome)]
Step 1: Acetyl-CoA + Oxaloacetate <=> Citrate. Citrate + CoA <=> Acetyl-CoA + H2O + Oxaloacetate (R00351, EC 2.3.3.1). Catalysed by citrate synthase: gltA (BSY16_1204).
Step 2: Citrate <=> cis-Aconitate. Citrate <=> cis-Aconitate + H2O (R01325, EC 4.2.1.3). Catalysed by aconitate hydratase: acnA (BSY16_3289), BSY16_4993.
Step 3: cis-Aconitate <=> Isocitrate. Isocitrate <=> cis-Aconitate + H2O (R01900, EC 4.2.1.3). Catalysed by aconitate hydratase: acnA, BSY16_4993.
Step 4: Isocitrate <=> Glyoxylate. Isocitrate <=> Succinate + Glyoxylate (R00479, EC 4.1.3.1). Catalysed by isocitrate/methylisocitrate lyase: aceA (BSY16_2452).
Step 5: Acetyl-CoA + Glyoxylate <=> (S)-Malate. (S)-Malate + CoA <=> Acetyl-CoA + H2O + Glyoxylate (R00472, EC 2.3.3.9). Catalysed by malate synthase: glcB (BSY16_3108).
Step 6: (S)-Malate <=> Oxaloacetate. (S)-Malate + NAD+ <=> Oxaloacetate + NADH + H+ (R00342, EC 1.1.1.37). Catalysed by malate dehydrogenase: mdh (BSY16_3422).

[Threonine biosynthesis, aspartate => homoserine => threonine (module M00018, complete in this genome)]
Step 1: L-Aspartate <=> 4-Phospho-L-aspartate. ATP + L-Aspartate <=> ADP + 4-Phospho-L-aspartate (R00480, EC 2.7.2.4). Catalysed by aspartate kinase: BSY16_3579.
Step 2: 4-Phospho-L-aspartate <=> L-Aspartate 4-semialdehyde. L-Aspartate 4-semialdehyde + Orthophosphate + NADP+ <=> 4-Phospho-L-aspartate + NADPH + H+ (R02291, EC 1.2.1.11). Catalysed by aspartate-semialdehyde dehydrogenase: asd (BSY16_3197).
Step 3: L-Aspartate 4-semialdehyde <=> L-Homoserine. L-Homoserine + NAD+ <=> L-Aspartate 4-semialdehyde + NADH + H+ (R01773, EC 1.1.1.3). Catalysed by homoserine dehydrogenase: BSY16_1250, BSY16_6261. Alternatively: L-Homoserine + NADP+ <=> L-Aspartate 4-semialdehyde + NADPH + H+ (R01775, EC 1.1.1.3). Catalysed by homoserine dehydrogenase: BSY16_1250, BSY16_6261.
Step 4: L-Homoserine <=> O-Phospho-L-homoserine. ATP + L-Homoserine <=> ADP + O-Phospho-L-homoserine (R01771, EC 2.7.1.39). Catalysed by homoserine kinase type II: thrB (BSY16_2054).
Step 5: O-Phospho-L-homoserine <=> L-Threonine. O-Phospho-L-homoserine + H2O <=> L-Threonine + Orthophosphate (R01466, EC 4.2.3.1). Catalysed by threonine synthase: thrC (BSY16_2041).

[Trehalose biosynthesis, D-glucose-1P => trehalose (module M00565, complete in this genome)]
Step 1: D-Glucose 1-phosphate <=> ADP-glucose. ATP + D-Glucose 1-phosphate <=> Diphosphate + ADP-glucose (R00948, EC 2.7.7.27). Catalysed by glucose-1-phosphate adenylyltransferase: glgC (BSY16_3833).
Step 2: ADP-glucose <=> Amylose. ADP-glucose + Amylose <=> ADP + Amylose (R02421, EC 2.4.1.21). Catalysed by starch synthase: glgA1 (BSY16_3832).
Step 3: Amylose <=> Starch (R02110, EC 2.4.1.18). Catalysed by 1,4-alpha-glucan branching enzyme: glgB (BSY16_3834).
Step 4: Starch <=> Maltodextrin. Starch + n H2O <=> (n+1) Maltodextrin (R11261, EC 3.2.1.68). Catalysed by isoamylase: glgX (BSY16_3646).
Step 5: Maltodextrin <=> 1-alpha-D-[(1->4)-alpha-D-Glucosyl](n-1)-alpha-D-glucopyranoside (R01824, EC 5.4.99.15). Catalysed by (1->4)-alpha-D-glucan 1-alpha-D-glucosylmutase: treY (BSY16_3643).
Step 6: 1-alpha-D-[(1->4)-alpha-D-Glucosyl](n-1)-alpha-D-glucopyranoside <=> alpha,alpha-Trehalose. 1-alpha-D-[(1->4)-alpha-D-Glucosyl](n-1)-alpha-D-glucopyranoside + H2O <=> alpha,alpha-Trehalose + Maltodextrin (R11256, EC 3.2.1.141). Catalysed by maltooligosyltrehalose trehalohydrolase: treZ (BSY16_3645).

[Leucine biosynthesis, 2-oxoisovalerate => 2-oxoisocaproate (module M00432, complete in this genome)]
Step 1: 3-Methyl-2-oxobutanoic acid + Acetyl-CoA <=> alpha-Isopropylmalate. alpha-Isopropylmalate + CoA <=> Acetyl-CoA + 3-Methyl-2-oxobutanoic acid + H2O (R01213, EC 2.3.3.13). Catalysed by 2-isopropylmalate synthase: BSY16_1741, leuA (BSY16_311).
Step 2: alpha-Isopropylmalate <=> (2R,3S)-3-Isopropylmalate. alpha-Isopropylmalate <=> 2-Isopropylmaleate + H2O (R03968, EC 4.2.1.33). Catalysed by 3-isopropylmalate/(R)-2-methylmalate dehydratase large subunit: leuC (BSY16_3314); 3-isopropylmalate/(R)-2-methylmalate dehydratase small subunit: leuD (BSY16_3203). Then: (2R,3S)-3-Isopropylmalate <=> 2-Isopropylmaleate + H2O (R04001, EC 4.2.1.33). Catalysed by 3-isopropylmalate/(R)-2-methylmalate dehydratase large subunit: leuC; 3-isopropylmalate/(R)-2-methylmalate dehydratase small subunit: leuD.
Step 3: (2R,3S)-3-Isopropylmalate => 4-Methyl-2-oxopentanoate. (2R,3S)-3-Isopropylmalate + NAD+ <=> (2S)-2-Isopropyl-3-oxosuccinate + NADH + H+ (R04426, EC 1.1.1.85). Catalysed by 3-isopropylmalate dehydrogenase: leuB (BSY16_3201), BSY16_4995. Then: 4-Methyl-2-oxopentanoate + CO2 <=> (2S)-2-Isopropyl-3-oxosuccinate (R01652). Non-enzymatic.

[Phenylalanine biosynthesis, chorismate => phenylpyruvate => phenylalanine (module M00024, complete in this genome)]
Step 1: Chorismate <=> Prephenate (R01715, EC 5.4.99.5). Catalysed by chorismate mutase: BSY16_3302.
Step 2: Prephenate <=> Phenylpyruvate. Prephenate <=> Phenylpyruvate + H2O + CO2 (R01373, EC 4.2.1.51). Catalysed by prephenate dehydratase: BSY16_2602.
Step 3: Phenylpyruvate <=> L-Phenylalanine. L-Phenylalanine + 2-Oxoglutarate <=> Phenylpyruvate + L-Glutamate (R00694, EC 2.6.1.1, 2.6.1.57, 2.6.1.9). Catalysed by aspartate aminotransferase: BSY16_3260, BSY16_391, BSY16_4937; histidinol-phosphate aminotransferase: BSY16_1816, hisC, BSY16_6242; aromatic-amino-acid transaminase: BSY16_2866.

[Tyrosine biosynthesis, chorismate => arogenate => tyrosine (module M00040, complete in this genome)]
Step 1: Chorismate <=> Prephenate. Reaction R01715 (BSY16_3302), as in step 1 of module M00024.
Step 2: Prephenate <=> L-Arogenate. Oxaloacetate + L-Arogenate <=> L-Aspartate + Prephenate (R01731, EC 2.6.1.57). Catalysed by aromatic-amino-acid transaminase: BSY16_2866.
Step 3: L-Arogenate <=> L-Tyrosine. L-Arogenate + NAD+ <=> L-Tyrosine + CO2 + NADH + H+ (R00732, EC 1.3.1.43). Catalysed by cyclohexadieny/prephenate dehydrogenase: BSY16_3504.

[Cysteine biosynthesis, serine => cysteine (module M00021, complete in this genome)]
Step 1: L-Serine <=> O-Acetyl-L-serine. L-Serine + Acetyl-CoA <=> O-Acetyl-L-serine + CoA (R00586, EC 2.3.1.30). Catalysed by serine O-acetyltransferase: cysE (BSY16_1178), cysE (BSY16_3820), cysE (BSY16_5450).
Step 2: O-Acetyl-L-serine + Hydrogen sulfide <=> L-Cysteine. O-Acetyl-L-serine + Hydrogen sulfide <=> L-Cysteine + Acetate (R00897, EC 2.5.1.47). Catalysed by cysteine synthase: cysK (BSY16_2826), BSY16_953.

[Heme biosynthesis, plants and bacteria, glutamate => heme (module M00121, partly present)]
Step 1: L-Glutamate <=> L-Glutamyl-tRNA(Glu). tRNA(Glu) + L-Glutamate + ATP <=> L-Glutamyl-tRNA(Glu) + Diphosphate + AMP (R05578, EC 6.1.1.17). Catalysed by glutamyl-tRNA synthetase: gltX (BSY16_3765).
Step 2: L-Glutamyl-tRNA(Glu) <=> (S)-4-Amino-5-oxopentanoate. Reaction R04109. No gene is listed for this step.
Step 3: (S)-4-Amino-5-oxopentanoate <=> 5-Aminolevulinate. 5-Aminolevulinate <=> (S)-4-Amino-5-oxopentanoate (R02272, EC 5.4.3.8). Catalysed by glutamate-1-semialdehyde 2,1-aminomutase: BSY16_4883, BSY16_5705.
Step 4: 5-Aminolevulinate <=> Porphobilinogen. 2 5-Aminolevulinate <=> Porphobilinogen + 2 H2O (R00036, EC 4.2.1.24). Catalysed by porphobilinogen synthase: BSY16_1634.
Step 5: Porphobilinogen <=> Hydroxymethylbilane. 4 Porphobilinogen + H2O <=> Hydroxymethylbilane + 4 Ammonia (R00084, EC 2.5.1.61). Catalysed by hydroxymethylbilane synthase: hemC (BSY16_3407).
Step 6: Hydroxymethylbilane <=> Uroporphyrinogen III. Hydroxymethylbilane <=> Uroporphyrinogen III + H2O (R03165, EC 4.2.1.75). Catalysed by uroporphyrinogen-III synthase: BSY16_3406.
Step 7: Uroporphyrinogen III <=> Coproporphyrinogen III. Uroporphyrinogen III <=> Coproporphyrinogen III + 4 CO2 (R03197, EC 4.1.1.37). Catalysed by uroporphyrinogen decarboxylase: hemE (BSY16_3172).
Step 8: Coproporphyrinogen III <=> Protoporphyrinogen IX. Coproporphyrinogen III + Oxygen <=> Protoporphyrinogen IX + 2 CO2 + 2 H2O (R03220, EC 1.3.3.3). Catalysed by coproporphyrinogen III oxidase: BSY16_332. Alternatively: Coproporphyrinogen III + 2 S-Adenosyl-L-methionine <=> Protoporphyrinogen IX + 2 CO2 + 2 L-Methionine + 2 5'-Deoxyadenosine (R06895, EC 1.3.98.3). Catalysed by oxygen-independent coproporphyrinogen III oxidase: hemN (BSY16_4422), hemN (BSY16_798).
Step 9: Protoporphyrinogen IX => Protoporphyrin. Protoporphyrinogen IX + 3 Acceptor <=> Protoporphyrin + 3 Reduced acceptor (R12605, EC 1.3.99.-). Catalysed by protoporphyrinogen IX oxidase: BSY16_3173.
Step 10: Protoporphyrin <=> Heme. Protoporphyrin + Fe2+ <=> Heme + 2 H+ (R00310, EC 4.98.1.1). Catalysed by protoporphyrin/coproporphyrin ferrochelatase: hemH (BSY16_3873).

[Riboflavin biosynthesis, plants and bacteria, GTP => riboflavin/FMN/FAD (module M00125, partly present)]
Step 1: GTP <=> 2,5-Diamino-6-(5-phospho-D-ribosylamino)pyrimidin-4(3H)-one. GTP + 4 H2O <=> Formate + 2,5-Diamino-6-(5-phospho-D-ribosylamino)pyrimidin-4(3H)-one + 2 Orthophosphate (R00425, EC 3.5.4.25). Catalysed by 3,4-dihydroxy 2-butanone 4-phosphate synthase / GTP cyclohydrolase II: ribB (BSY16_2079).
Step 2: 2,5-Diamino-6-(5-phospho-D-ribosylamino)pyrimidin-4(3H)-one <=> 5-Amino-6-(5'-phosphoribosylamino)uracil. 2,5-Diamino-6-(5-phospho-D-ribosylamino)pyrimidin-4(3H)-one + H2O <=> 5-Amino-6-(5'-phosphoribosylamino)uracil + Ammonia (R03459, EC 3.5.4.26). Catalysed by diaminohydroxyphosphoribosylaminopyrimidine deaminase / 5-amino-6-(5-phosphoribosylamino)uracil reductase: ribD (BSY16_1628).
Step 3: 5-Amino-6-(5'-phosphoribosylamino)uracil <=> 5-Amino-6-(5'-phospho-D-ribitylamino)uracil. 5-Amino-6-(5'-phospho-D-ribitylamino)uracil + NADP+ <=> 5-Amino-6-(5'-phosphoribosylamino)uracil + NADPH + H+ (R03458, EC 1.1.1.193). Catalysed by diaminohydroxyphosphoribosylaminopyrimidine deaminase / 5-amino-6-(5-phosphoribosylamino)uracil reductase: ribD.
Step 4: 5-Amino-6-(5'-phospho-D-ribitylamino)uracil <=> 5-Amino-6-(1-D-ribitylamino)uracil. Reaction R07280. No gene is listed for this step.
Step 5: New starting compound: D-Ribulose 5-phosphate <=> L-3,4-Dihydroxybutan-2-one 4-phosphate. D-Ribulose 5-phosphate <=> L-3,4-Dihydroxybutan-2-one 4-phosphate + Formate (R07281, EC 4.1.99.12). Catalysed by 3,4-dihydroxy 2-butanone 4-phosphate synthase / GTP cyclohydrolase II: ribB.
Step 6: 5-Amino-6-(1-D-ribitylamino)uracil + L-3,4-Dihydroxybutan-2-one 4-phosphate <=> 6,7-Dimethyl-8-(D-ribityl)lumazine. 5-Amino-6-(1-D-ribitylamino)uracil + L-3,4-Dihydroxybutan-2-one 4-phosphate <=> 6,7-Dimethyl-8-(D-ribityl)lumazine + 2 H2O + Orthophosphate (R04457, EC 2.5.1.78). Catalysed by 6,7-dimethyl-8-ribityllumazine synthase: ribH (BSY16_1624), ribH1 (BSY16_569).
Step 7: 6,7-Dimethyl-8-(D-ribityl)lumazine <=> Riboflavin. 2 6,7-Dimethyl-8-(D-ribityl)lumazine <=> Riboflavin + 5-Amino-6-(1-D-ribitylamino)uracil (R00066, EC 2.5.1.9). Catalysed by riboflavin synthase: ribE (BSY16_1627).
Step 8: Riboflavin <=> FMN. ATP + Riboflavin <=> ADP + FMN (R00549, EC 2.7.1.26). Catalysed by riboflavin kinase / FMN adenylyltransferase: ribF (BSY16_2196), BSY16_4608.
Step 9: FMN <=> FAD. ATP + FMN <=> Diphosphate + FAD (R00161, EC 2.7.7.2). Catalysed by riboflavin kinase / FMN adenylyltransferase: ribF, BSY16_4608.

[C5 isoprenoid biosynthesis, non-mevalonate pathway (module M00096, partly present)]
Step 1: D-Glyceraldehyde 3-phosphate + Pyruvate <=> 1-Deoxy-D-xylulose 5-phosphate. Pyruvate + D-Glyceraldehyde 3-phosphate <=> 1-Deoxy-D-xylulose 5-phosphate + CO2 (R05636, EC 2.2.1.7). Catalysed by 1-deoxy-D-xylulose-5-phosphate synthase: dxs (BSY16_2102).
Step 2: 1-Deoxy-D-xylulose 5-phosphate <=> 2-C-Methyl-D-erythritol 4-phosphate. 2-C-Methyl-D-erythritol 4-phosphate + NADP+ <=> 1-Deoxy-D-xylulose 5-phosphate + NADPH + H+ (R05688, EC 1.1.1.267). Catalysed by 1-deoxy-D-xylulose-5-phosphate reductoisomerase: dxr (BSY16_3541).
Step 3: 2-C-Methyl-D-erythritol 4-phosphate <=> 4-(Cytidine 5'-diphospho)-2-C-methyl-D-erythritol. 2-C-Methyl-D-erythritol 4-phosphate + CTP <=> 4-(Cytidine 5'-diphospho)-2-C-methyl-D-erythritol + Diphosphate (R05633, EC 2.7.7.60). Catalysed by 2-C-methyl-D-erythritol 4-phosphate cytidylyltransferase / 2-C-methyl-D-erythritol 2,4-cyclodiphosphate synthase: ispD (BSY16_1068).
Step 4: 4-(Cytidine 5'-diphospho)-2-C-methyl-D-erythritol <=> 2-Phospho-4-(cytidine 5'-diphospho)-2-C-methyl-D-erythritol. 4-(Cytidine 5'-diphospho)-2-C-methyl-D-erythritol + ATP <=> 2-Phospho-4-(cytidine 5'-diphospho)-2-C-methyl-D-erythritol + ADP (R05634, EC 2.7.1.148). Catalysed by 4-diphosphocytidyl-2-C-methyl-D-erythritol kinase: ispE (BSY16_2150).
Step 5: 2-Phospho-4-(cytidine 5'-diphospho)-2-C-methyl-D-erythritol <=> 2-C-Methyl-D-erythritol 2,4-cyclodiphosphate. 2-Phospho-4-(cytidine 5'-diphospho)-2-C-methyl-D-erythritol <=> 2-C-Methyl-D-erythritol 2,4-cyclodiphosphate + CMP (R05637, EC 4.6.1.12). Catalysed by 2-C-methyl-D-erythritol 4-phosphate cytidylyltransferase / 2-C-methyl-D-erythritol 2,4-cyclodiphosphate synthase: ispD.
Step 6: 2-C-Methyl-D-erythritol 2,4-cyclodiphosphate <=> 1-Hydroxy-2-methyl-2-butenyl 4-diphosphate. 2-C-Methyl-D-erythritol 2,4-cyclodiphosphate + 2 Reduced ferredoxin <=> 1-Hydroxy-2-methyl-2-butenyl 4-diphosphate + H2O + 2 Oxidized ferredoxin (R08689, EC 1.17.7.1). Catalysed by (E)-4-hydroxy-3-methylbut-2-enyl-diphosphate synthase: ispG (BSY16_3370). Alternatively: 1-Hydroxy-2-methyl-2-butenyl 4-diphosphate + H2O + Oxidized flavodoxin <=> 2-C-Methyl-D-erythritol 2,4-cyclodiphosphate + Reduced flavodoxin (R10859, EC 1.17.7.3). Catalysed by (E)-4-hydroxy-3-methylbut-2-enyl-diphosphate synthase: ispG.
Step 7: 1-Hydroxy-2-methyl-2-butenyl 4-diphosphate <=> Isopentenyl diphosphate. 1-Hydroxy-2-methyl-2-butenyl 4-diphosphate + 2 Reduced ferredoxin + 2 H+ <=> Isopentenyl diphosphate + 2 Oxidized ferredoxin + H2O (R05884, EC 1.17.7.4). Catalysed by 4-hydroxy-3-methylbut-2-en-1-yl diphosphate reductase: ispH (BSY16_2055).
Step 8: Isopentenyl diphosphate <=> Dimethylallyl diphosphate. Reaction R01123. No gene is listed for this step.

[Lysine biosynthesis, DAP aminotransferase pathway, aspartate => lysine (module M00527, partly present)]
Step 1: L-Aspartate <=> 4-Phospho-L-aspartate. Reaction R00480 (BSY16_3579), as in step 1 of module M00018.
Step 2: 4-Phospho-L-aspartate <=> L-Aspartate 4-semialdehyde. Reaction R02291 (asd), as in step 2 of module M00018.
Step 3: L-Aspartate 4-semialdehyde <=> (2S,4S)-4-Hydroxy-2,3,4,5-tetrahydrodipicolinate. L-Aspartate 4-semialdehyde + Pyruvate <=> (2S,4S)-4-Hydroxy-2,3,4,5-tetrahydrodipicolinate + H2O (R10147, EC 4.3.3.7). Catalysed by 4-hydroxy-tetrahydrodipicolinate synthase: dapA (BSY16_1793), dapA (BSY16_4161), dapA (BSY16_4368), BSY16_5114, dapA (BSY16_5129), BSY16_5463.
Step 4: (2S,4S)-4-Hydroxy-2,3,4,5-tetrahydrodipicolinate <=> 2,3,4,5-Tetrahydrodipicolinate. 2,3,4,5-Tetrahydrodipicolinate + NAD+ + H2O <=> (2S,4S)-4-Hydroxy-2,3,4,5-tetrahydrodipicolinate + NADH + H+ (R04198, EC 1.17.1.8). Catalysed by 4-hydroxy-tetrahydrodipicolinate reductase: dapB (BSY16_3029). Alternatively: 2,3,4,5-Tetrahydrodipicolinate + NADP+ + H2O <=> (2S,4S)-4-Hydroxy-2,3,4,5-tetrahydrodipicolinate + NADPH + H+ (R04199, EC 1.17.1.8). Catalysed by 4-hydroxy-tetrahydrodipicolinate reductase: dapB.
Step 5: 2,3,4,5-Tetrahydrodipicolinate <=> LL-2,6-Diaminoheptanedioate. Reaction R07613. No gene is listed for this step.
Step 6: LL-2,6-Diaminoheptanedioate <=> meso-2,6-Diaminoheptanedioate (R02735, EC 5.1.1.7). Catalysed by diaminopimelate epimerase: dapF (BSY16_3298).
Step 7: meso-2,6-Diaminoheptanedioate <=> L-Lysine. meso-2,6-Diaminoheptanedioate <=> L-Lysine + CO2 (R00451, EC 4.1.1.20). Catalysed by diaminopimelate decarboxylase: lysA (BSY16_3494).

[Siroheme biosynthesis, glutamyl-tRNA => siroheme (module M00846, partly present)]
Step 1: L-Glutamyl-tRNA(Glu) <=> (S)-4-Amino-5-oxopentanoate. Reaction R04109. No gene is listed for this step.
Step 2: (S)-4-Amino-5-oxopentanoate <=> 5-Aminolevulinate. Reaction R02272 (BSY16_4883, BSY16_5705), as in step 3 of module M00121.
Step 3: 5-Aminolevulinate <=> Porphobilinogen. Reaction R00036 (BSY16_1634), as in step 4 of module M00121.
Step 4: Porphobilinogen <=> Hydroxymethylbilane. Reaction R00084 (hemC), as in step 5 of module M00121.
Step 5: Hydroxymethylbilane <=> Uroporphyrinogen III. Reaction R03165 (BSY16_3406), as in step 6 of module M00121.
Step 6: Uroporphyrinogen III <=> Precorrin 2. 2 S-Adenosyl-L-methionine + Uroporphyrinogen III <=> 2 S-Adenosyl-L-homocysteine + Precorrin 2 (R03194, EC 2.1.1.107). Catalysed by uroporphyrin-III C-methyltransferase / precorrin-2 dehydrogenase / sirohydrochlorin ferrochelatase: cobA (BSY16_1080); uroporphyrin-III C-methyltransferase: cobA (BSY16_792).
Step 7: Precorrin 2 <=> Sirohydrochlorin. Precorrin 2 + NAD+ <=> Sirohydrochlorin + NADH + H+ (R03947, EC 1.3.1.76). Catalysed by uroporphyrin-III C-methyltransferase / precorrin-2 dehydrogenase / sirohydrochlorin ferrochelatase: cobA.
Step 8: Sirohydrochlorin <=> Siroheme. Siroheme + 2 H+ <=> Fe2+ + Sirohydrochlorin (R02864, EC 4.99.1.4). Catalysed by uroporphyrin-III C-methyltransferase / precorrin-2 dehydrogenase / sirohydrochlorin ferrochelatase: cobA.

[Ubiquinone biosynthesis, O2-independent, prokaryotes, chorismate (+ polyprenyl-PP) => ubiquinol (module M00989, partly present)]
Step 1: Chorismate <=> 4-Hydroxybenzoate. Reaction R01302. No gene is listed for this step.
Step 2: 4-Hydroxybenzoate + all-trans-Polyprenyl diphosphate <=> 4-Hydroxy-3-polyprenylbenzoate. all-trans-Polyprenyl diphosphate + 4-Hydroxybenzoate <=> 4-Hydroxy-3-polyprenylbenzoate + Diphosphate (R05000, EC 2.5.1.39). Catalysed by 4-hydroxybenzoate polyprenyltransferase: ubiA (BSY16_2129).
Step 3: 4-Hydroxy-3-polyprenylbenzoate <=> 2-Polyprenylphenol. 2-Polyprenylphenol + CO2 <=> 4-Hydroxy-3-polyprenylbenzoate (R04985, EC 4.1.1.98). Catalysed by 4-hydroxy-3-polyprenylbenzoate decarboxylase: BSY16_4314; flavin prenyltransferase: BSY16_1108, BSY16_4315.
Step 4: 2-Polyprenylphenol <=> 2-Polyprenyl-6-hydroxyphenol. 2-Polyprenylphenol + Prephenate + Acceptor <=> 2-Polyprenyl-6-hydroxyphenol + Phenylpyruvate + CO2 + Reduced acceptor (R13439, EC 1.97.1.15). Catalysed by 2-(all-trans-polyprenyl)phenol 6-hydroxylase (prephenate) UbiU: BSY16_4312; 2-(all-trans-polyprenyl)phenol 6-hydroxylase (prephenate) UbiV: BSY16_4311.
Step 5: 2-Polyprenyl-6-hydroxyphenol <=> 2-Polyprenyl-6-methoxyphenol. 2-Polyprenyl-6-hydroxyphenol + S-Adenosyl-L-methionine <=> 2-Polyprenyl-6-methoxyphenol + S-Adenosyl-L-homocysteine (R08769, EC 2.1.1.222). Catalysed by 2-polyprenyl-6-hydroxyphenyl methylase / 3-demethylubiquinone-9 3-methyltransferase: ubiG (BSY16_3455).
